One subsystem of filtered-Reactions.tbl (DriesClose/Validation-PaRMMoSaHN), a genome-scale metabolic model of an organism or community that the file does not name: 4 reactions and 2 genes.

1. 3-aminopropanal:NAD+ oxidoreductase, EC 1.2.1.3, 1.1.1.70
   2 H+ + NADH + beta-Alanine <=> H2O + NAD + 3-Aminopropanal  (cytosol)
   Genes: HFBJIN_10130
   KEGG R00904; MetaNetX MNXR95748

2. putrescine:2-oxoglutarate aminotransferase, EC 2.6.1.82
   2-Oxoglutarate + Putrescine => L-Glutamate + 4-Aminobutanal  (cytosol)
   Genes: HFBJIN_10025
   KEGG R01155; MetaNetX MNXR103337

3. 4-aminobutanal:NAD+ 1-oxidoreductase, EC 1.2.1.3, 1.1.1.70
   H2O + NAD + 4-Aminobutanal => 2 H+ + NADH + GABA  (cytosol)
   Genes: HFBJIN_10130
   KEGG R02549; MetaNetX MNXR95191

4. rxn05118, EC 2.6.1.82
   4-Aminobutanal <=> H2O + 1-Pyrroline  (cytosol)
   Genes: HFBJIN_10025
   KEGG R07408; MetaNetX MNXR103470

Subsystem: putrescine degradation I